Path2Models BMID000000141678: Benzoate degradation
Organism: Rhodopseudomonas palustris (strain DX-1)
45 reactions and 106 genes.
The model assigns no subsystems; reactions are grouped by the KEGG pathway of their KEGG reaction, so a group may be only a fragment of its pathway. Arrows are two-way because the pipeline did not curate directions.

1. (S)-3-Hydroxybutanoyl-CoA hydro-lyase (MNXR1863_i), EC 4.2.1.-, 4.2.1.116, 4.2.1.17, 4.2.1.55
   H2O + crotonoyl-CoA(4-) <-> (S)-3-hydroxybutanoyl-CoA(4-)  (intracellular)
   Genes: Rpdx1_0220 or Rpdx1_0979 or Rpdx1_1929 or Rpdx1_3713 or Rpdx1_4136 or Rpdx1_4210 or MetaCyc_GHQR_142_MONOMER or MetaCyc_GHQR_144_MONOMER or MetaCyc_GHQR_224_MONOMER or MetaCyc_GHQR_259_MONOMER or MetaCyc_GHQR_1138_MONOMER or MetaCyc_GHQR_1563_MONOMER or MetaCyc_GHQR_1945_MONOMER or MetaCyc_GHQR_1952_MONOMER or MetaCyc_GHQR_1955_MONOMER or MetaCyc_GHQR_2161_MONOMER or MetaCyc_GHQR_2734_MONOMER or MetaCyc_GHQR_2772_MONOMER or MetaCyc_GHQR_3424_MONOMER or MetaCyc_GHQR_3758_MONOMER or MetaCyc_GHQR_3791_MONOMER or MetaCyc_GHQR_3811_MONOMER or MetaCyc_GHQR_3815_MONOMER or MetaCyc_GHQR_3818_MONOMER or MetaCyc_GHQR_3856_MONOMER or MetaCyc_GHQR_3863_MONOMER or MetaCyc_GHQR_4184_MONOMER or MetaCyc_GHQR_4259_MONOMER or MetaCyc_GHQR_4587_MONOMER or MetaCyc_GHQR_4605_MONOMER

2. (S)-3-Hydroxybutanoyl-CoA:NADP+ oxidoreductase (MNXR5688_i), EC 1.1.1.157, 1.1.1.35
   H(+) + acetoacetyl-CoA(4-) + NADPH <-> (S)-3-hydroxybutanoyl-CoA(4-) + NADP(+)  (intracellular)
   Genes: Rpdx1_4925 or Rpdx1_0979 or Rpdx1_1632

3. 4-hydroxybenzoate,NADPH:oxygen oxidoreductase (3-hydroxylating) (MNXR230_i), EC 1.14.13.2, 1.14.13.33
   H2O + 3,4-dihydroxybenzoate + NADP(+) <-> H(+) + 4-hydroxybenzoate + dioxygen + NADPH  (intracellular)
   Genes: Rpdx1_3751 or MetaCyc_GHQR_3796_MONOMER

4. 4-Hydroxybenzoyl-CoA hydrolase (MNXR232_i), EC 3.1.2.23
   H2O + 4-hydroxybenzoyl-CoA(4-) <-> H(+) + CoA + 4-hydroxybenzoate  (intracellular)
   Genes: Rpdx1_3744 or Rpdx1_4117

5. 4-Hydroxybenzoate:CoA ligase (AMP-forming) (MNXR8588_i), EC 6.2.1.27
   diphosphate(3-) + AMP + 4-hydroxybenzoyl-CoA(4-) <-> CoA + 4-hydroxybenzoate + ATP  (intracellular)
   Genes: Rpdx1_4117 or Rpdx1_3744 or MetaCyc_GHQR_4165_MONOMER

6. 4-hydroxybenzoate,NADH:oxygen oxidoreductase (3-hydroxylating) (MNXR14769_i), EC 1.14.13.33
   H2O + 3,4-dihydroxybenzoate + NAD(+) <-> H(+) + NADH(2-) + 4-hydroxybenzoate + dioxygen  (intracellular)
   Genes: Rpdx1_3751

7. benzene,NADH:oxygene 1,2-oxidoreductase (MNXR7517_i), EC 1.14.12.3
   H(+) + NADH(2-) + benzene + dioxygen <-> cis-1,2-dihydrobenzene-1,2-diol + NAD(+)  (intracellular)
   Genes: Rpdx1_0606 or Rpdx1_0609

8. R05582 (MNXR59883_i), EC 1.1.1.-
   H(+) + NADH(2-) + 2-ketocyclohexane-1-carboxyl-CoA <-> 2-hydroxy-cyclohexane-1-carboxyl-CoA + NAD(+)  (intracellular)
   Genes: Rpdx1_4132 or MetaCyc_GHQR_4180_MONOMER

9. R05600 (MNXR59890_i), EC 4.2.1.-
   H2O + cyclohex-1-ene-1-carboxyl-CoA <-> 2-hydroxy-cyclohexane-1-carboxyl-CoA  (intracellular)
   Genes: MetaCyc_GHQR_4184_MONOMER

10. R05621 (MNXR986_i), EC 1.14.12.10
   H(+) + NADH(2-) + benzoate + dioxygen <-> (1R,6S)-1,6-dihydroxycyclohexa-2,4-diene-1-carboxylate + NAD(+)  (intracellular)
   Genes: Rpdx1_0607 or Rpdx1_0608

11. R05622 (MNXR16233_i), EC 1.14.12.10
   H(+) + benzoate + dioxygen + NADPH <-> (1R,6S)-1,6-dihydroxycyclohexa-2,4-diene-1-carboxylate + NADP(+)  (intracellular)
   Genes: Rpdx1_0607 or Rpdx1_0608

12. 4-carboxy-2-hydroxymuconate semialdehyde hemiacetal:NADP+ 2-oxidoreductase (MNXR15622_i), EC 1.1.1.312, 1.2.1.45
   H(+) + 2-oxo-2H-pyran-4,6-dicarboxylate + NADPH <-> 4-carboxy-2-hydroxymuconate semialdehyde hemiacetal + NADP(+)  (intracellular)
   Genes: MetaCyc_GHQR_4938_MONOMER

13. 2-Hydroxy-2-hydropyrone-4,6-dicarboxylate lyase (decyclizing) (MNXR59655_i), EC 5.5.1.1
   4-carboxy-2-hydroxymuconate semialdehyde hemiacetal <-> 4-Carboxy-2-hydroxymuconate semialdehyde  (intracellular)

14. Protocatechuate:oxygen 4,5-oxidoreductase (decyclizing) (MNXR56771_i), EC 1.13.11.8
   H(+) + 4-Carboxy-2-hydroxymuconate semialdehyde <-> 3,4-dihydroxybenzoate + dioxygen  (intracellular)
   Genes: Rpdx1_1168 or Rpdx1_1169 or Rpdx1_4876 or Rpdx1_4877 or MetaCyc_GHQR_4936_MONOMER

15. Protocatechuate:oxygen 3,4-oxidoreductase (decyclizing) (MNXR4119_i), EC 1.13.11.3
   2 H(+) + 3-carboxy-cis,cis-muconate(3-) <-> 3,4-dihydroxybenzoate + dioxygen  (intracellular)

16. 2,3-dihydroxybenzenesulfonate 2,3-dioxygenase (MNXR60518_i), EC 1.13.11.2
   H2O + 2,3-dihydroxybenzenesulfonate + dioxygen <-> 2 H(+) + (3E)-2-oxohex-3-enedioate + HSO(3)(-)  (intracellular)
   Genes: MetaCyc_GHQR_1598_MONOMER

17. R03966 (MNXR59574_i), EC 5.3.2.-, 5.3.2.6
   (3E)-2-oxohex-3-enedioate <-> (3E)-2-oxohex-3-enedioate  (intracellular)
   Genes: Rpdx1_1347 or MetaCyc_GHQR_1362_MONOMER or MetaCyc_GHQR_4321_MONOMER

18. 2-Hydroxymuconate semialdehyde:NAD+ 6-oxidoreductase (MNXR55632_i), EC 1.2.1.-, 1.2.1.32, 1.2.1.85
   2-Hydroxymuconate semialdehyde + H2O + NAD(+) <-> H(+) + NADH(2-) + (3E)-2-oxohex-3-enedioate  (intracellular)
   Genes: MetaCyc_GHQR_1599_MONOMER

19. 4-Oxalocrotonate carboxy-lyase (MNXR59375_i), EC 4.1.1.77
   H(+) + (3E)-2-oxohex-3-enedioate <-> CO(2) + 2-Hydroxy-2,4-pentadienoate  (intracellular)

20. R02601 (MNXR3976_i), EC 4.2.1.-, 4.2.1.80
   H2O + 2-Hydroxy-2,4-pentadienoate <-> 4-hydroxy-2-oxopentanoate  (intracellular)

21. 4-hydroxy-2-oxopentanoate pyruvate-lyase (acetaldehyde-forming) (MNXR2997_i), EC 4.1.3.39
   pyruvate + acetaldehyde <-> 4-hydroxy-2-oxopentanoate  (intracellular)
   Genes: MetaCyc_GHQR_1604_MONOMER

22. 2-hydroxymuconate-semialdehyde formylhydrolase (MNXR55634_i), EC 3.7.1.9
   2-Hydroxymuconate semialdehyde + H2O <-> H(+) + formate + 2-Hydroxy-2,4-pentadienoate  (intracellular)

23. 4-Carboxymuconolactone carboxy-lyase (MNXR228_i), EC 4.1.1.44
   H(+) + 2-(carboxylatomethyl)-5-oxo-2,5-dihydro-2-furoate(2-) <-> CO(2) + 5-oxo-4,5-dihydro-2-furylacetate  (intracellular)
   Genes: Rpdx1_4298 or Rpdx1_4916 or Rpdx1_4988 or MetaCyc_GHQR_4347_MONOMER or MetaCyc_GHQR_4976_MONOMER or MetaCyc_GHQR_5049_MONOMER

24. 4-carboxymethylbut-3-en-4-olide enol-lactonohydrolase (MNXR4008_i), EC 3.1.1.24
   H2O + 5-oxo-4,5-dihydro-2-furylacetate <-> H(+) + 3-oxoadipate  (intracellular)

25. pimeloyl-CoA:NAD+ oxidoreductase (MNXR6981_i), EC 1.3.1.62
   H(+) + NADH(2-) + 2,3-didehydropimeloyl-CoA <-> NAD(+) + pimeloyl-CoA(5-)  (intracellular)
   Genes: MetaCyc_GHQR_1651_MONOMER or MetaCyc_GHQR_1652_MONOMER

26. acetaldehyde:NAD+ oxidoreductase (CoA-acetylating) (MNXR353_i), EC 1.2.1.10
   H(+) + NADH(2-) + acetyl-CoA(4-) <-> CoA + acetaldehyde + NAD(+)  (intracellular)
   Genes: MetaCyc_GHQR_112_MONOMER or MetaCyc_GHQR_602_MONOMER or MetaCyc_GHQR_3417_MONOMER or MetaCyc_GHQR_3882_MONOMER

27. 3-hydroxypimeloyl-CoA:NAD+ oxidoreductase (MNXR6569_i), EC 1.1.1.259
   H(+) + NADH(2-) + 3-oxopimeloyl-CoA(5-) <-> 3-hydroxypimeloyl-CoA(5-) + NAD(+)  (intracellular)

28. R05601 (MNXR16222_i), EC 4.2.1.-
   H2O + 2,3-didehydropimeloyl-CoA <-> 3-hydroxypimeloyl-CoA(5-)  (intracellular)

29. R05592 (MNXR59886_i), EC 3.1.2.-
   H2O + 2-ketocyclohexane-1-carboxyl-CoA <-> H(+) + pimeloyl-CoA(5-)  (intracellular)
   Genes: Rpdx1_4133 or MetaCyc_GHQR_4181_MONOMER

30. Catechol:oxygen 2,3-oxidoreductase (decyclizing) (MNXR55134_i), EC 1.13.11.2
   H(+) + 2-Hydroxymuconate semialdehyde <-> H(+) + catechol + dioxygen  (intracellular)
   Genes: MetaCyc_GHQR_1598_MONOMER

31. Benzene-1,2,4-triol:oxygen 1,2-oxidoreductase (decyclizing) (MNXR7543_i), EC 1.13.11.37
   2 H(+) + maleylacetate <-> dioxygen + benzene-1,2,4-triol  (intracellular)
   Genes: MetaCyc_GHQR_3421_MONOMER

32. Acetyl-CoA:acetyl-CoA C-acetyltransferase (MNXR341_i), EC 2.3.1.16, 2.3.1.9
   CoA + acetoacetyl-CoA(4-) <-> 2 acetyl-CoA(4-)  (intracellular)
   Genes: Rpdx1_0561 or Rpdx1_0977 or Rpdx1_1635 or Rpdx1_1908 or Rpdx1_2237 or Rpdx1_3601 or Rpdx1_3775 or Rpdx1_3821 or Rpdx1_4564

33. Succinyl-CoA:acetyl-CoA C-acyltransferase (MNXR209_i), EC 2.3.1.-, 2.3.1.16, 2.3.1.174
   CoA + 3-oxoadipyl-CoA(5-) <-> acetyl-CoA(4-) + succinyl-CoA(5-)  (intracellular)
   Genes: Rpdx1_0544

34. R05586 (MNXR16213_i), EC 2.3.1.-
   CoA + 3-oxopimeloyl-CoA(5-) <-> acetyl-CoA(4-) + glutaryl-CoA(5-)  (intracellular)

35. 4-carboxy-4-hydroxy-2-oxoadipate oxaloacetate-lyase (pyruvate-forming) (MNXR3939_i), EC 4.1.3.17, 4.1.3.-
   pyruvate + oxaloacetate <-> 2-hydroxy-4-oxobutane-1,2,4-tricarboxylate  (intracellular)
   Genes: Rpdx1_4873 or MetaCyc_GHQR_4933_MONOMER

36. R04399 (MNXR15665_i), EC 4.2.1.-, 4.2.1.83
   (1E)-4-oxobut-1-ene-1,2,4-tricarboxylate + H2O <-> 2-hydroxy-4-oxobutane-1,2,4-tricarboxylate  (intracellular)
   Genes: Rpdx1_4872 or MetaCyc_GHQR_4932_MONOMER

37. 4-hydroxy-4-methyl-2-oxoglutarate pyruvate-lyase (pyruvate-forming) (MNXR7097_i), EC 4.1.3.17
   2 pyruvate <-> 4-hydroxy-4-methyl-2-oxoglutarate(2-)  (intracellular)
   Genes: Rpdx1_4873 or MetaCyc_GHQR_4933_MONOMER

38. benzoyl-CoA:acceptor oxidoreductase (MNXR56609_i), EC 1.3.7.9
   2 H(+) + reduced ferredoxin + 4-hydroxybenzoyl-CoA(4-) <-> oxidized ferredoxin + H2O + benzoyl-CoA  (intracellular)
   Genes: Rpdx1_4114 or Rpdx1_4115 or Rpdx1_4116 or MetaCyc_GHQR_4162_MONOMER or MetaCyc_GHQR_4163_MONOMER or MetaCyc_GHQR_4164_MONOMER

39. benzoate:CoA ligase (AMP-forming) (MNXR9744_i), EC 6.2.1.25
   diphosphate(3-) + AMP + benzoyl-CoA <-> CoA + benzoate + ATP  (intracellular)
   Genes: Rpdx1_4117 or Rpdx1_4125 or MetaCyc_GHQR_4165_MONOMER or MetaCyc_GHQR_4173_MONOMER

40. cyclohexa-1,5-diene-1-carbonyl-CoA:ferredoxin oxidoreductase (aromatizing, ATP-forming) (MNXR6348_i), EC 1.3.7.8
   reduced ferredoxin + 2 H2O + benzoyl-CoA + 2 ATP <-> cyclohexa-1,5-diene-1-carbonyl-CoA(4-) + oxidized ferredoxin + 2 ADP + 2 phosphate  (intracellular)
   Genes: Rpdx1_4126 or Rpdx1_4127 or Rpdx1_4128 or Rpdx1_4129 or MetaCyc_GHQR_4174_MONOMER or MetaCyc_GHQR_4175_MONOMER or MetaCyc_GHQR_4176_MONOMER or MetaCyc_GHQR_4177_MONOMER

41. R05619 (MNXR59900_i), EC 1.3.-.-
   AH2 + cyclohex-1-ene-1-carboxyl-CoA <-> cyclohexane-1-carboxyl-CoA + an oxidized electron acceptor  (intracellular)
   Genes: MetaCyc_GHQR_4182_MONOMER

42. R05620 (MNXR59901_i), EC 6.2.1.-
   diphosphate(3-) + AMP + cyclohexane-1-carboxyl-CoA <-> CoA + ATP + cyclohexanecarboxylate  (intracellular)
   Genes: Rpdx1_4135

43. 2-Carboxy-2,5-dihydro-5-oxofuran-2-acetate lyase (decyclizing) (MNXR3655_i), EC 5.5.1.2
   H(+) + 3-carboxy-cis,cis-muconate(3-) <-> 2-(carboxylatomethyl)-5-oxo-2,5-dihydro-2-furoate(2-)  (intracellular)
   Genes: MetaCyc_GHQR_1541_MONOMER

44. R07839 (MNXR18977_i), EC 5.3.3.16
   (1E)-4-oxobut-1-ene-1,2,4-tricarboxylate <-> (1E)-4-oxobut-1-ene-1,2,4-tricarboxylate  (intracellular)
   Genes: Rpdx1_4871

45. 2-pyrone-4,6-dicarboxylate lactonohydrolase (MNXR22516_i), EC 3.1.1.57
   H(+) + (1E)-4-oxobut-1-ene-1,2,4-tricarboxylate <-> 2-oxo-2H-pyran-4,6-dicarboxylate + H2O  (intracellular)
   Genes: Rpdx1_4875 or MetaCyc_GHQR_4935_MONOMER